ethanol degradation IV in an organism or community that the file does not name
Subsystem of Leptolyngbya_sp.O-77 (paromita98/RECONSTRUCTION-OF-GENOME-SCALE-METABOLIC-MODEL), a genome-scale metabolic model of an organism or community that the file does not name. It holds 26 reactions and 11 genes.

- H2O + NADP + 2,5-Dioxopentanoate <-> 2 H+ + 2-Oxoglutarate + NADPH in the cytosol. 2,5-dioxopentanoate:NADP+ 5-oxidoreductase (EC 1.2.1.26), encoded by NZ_AP017367_1_1610147_1608759 or NZ_AP017367_1_2937659_2939098 or NZ_AP017367_1_3377048_3378463 or NZ_AP017367_1_3406301_3404772 or NZ_AP017367_1_834829_833447. KEGG R00264; MetaNetX MNXR106443.
- H2O + NAD + Acetaldehyde -> 2 H+ + NADH + Acetate in the cytosol. Acetaldehyde:NAD+ oxidoreductase (EC 1.2.1.5), encoded by NZ_AP017367_1_1610147_1608759 or NZ_AP017367_1_2937653_2939086 or NZ_AP017367_1_3377051_3378466 or NZ_AP017367_1_3406301_3404772 or NZ_AP017367_1_834829_833447. KEGG R00710; MetaNetX MNXR95749.
- ATP + CoA + Acetate -> PPi + H+ + AMP + Acetyl-CoA in the cytosol. Acetate:CoA ligase (AMP-forming) (EC 6.2.1.1), encoded by NZ_AP017367_1_2776776_2778719. KEGG R00235; MetaNetX MNXR95413.
- ATP + Acetate -> PPi + Acetyl adenylate in the cytosol. ATP:acetate adenylyltransferase (EC 6.2.1.1), encoded by NZ_AP017367_1_2776776_2778719. KEGG R00316; MetaNetX MNXR105307.
- CoA + Acetyl adenylate -> H+ + AMP + Acetyl-CoA in the cytosol. acetyl adenylate:CoA acetyltransferase (EC 6.2.1.1), encoded by NZ_AP017367_1_2776776_2778719. KEGG R00236; MetaNetX MNXR105304.
- 2 H+ + NADH + beta-Alanine <-> H2O + NAD + 3-Aminopropanal in the cytosol. 3-aminopropanal:NAD+ oxidoreductase (EC 1.2.1.5), encoded by NZ_AP017367_1_1610147_1608759 or NZ_AP017367_1_2937653_2939086 or NZ_AP017367_1_3377051_3378466 or NZ_AP017367_1_3406301_3404772 or NZ_AP017367_1_834844_833453. KEGG R00904; MetaNetX MNXR95748.
- H2O + NAD + D-Glyceraldehyde -> 2 H+ + NADH + Glycerate in the cytosol. D-Glyceraldehyde:NAD+ oxidoreductase (EC 1.2.1.3, 1.1.1.70), encoded by NZ_AP017367_1_1610147_1608759 or NZ_AP017367_1_2937653_2939086 or NZ_AP017367_1_3377048_3378463 or NZ_AP017367_1_3406301_3404772 or NZ_AP017367_1_834829_833447. KEGG R01752; MetaNetX MNXR100310.
- H2O + NADP + 4-Aminobutanal -> 2 H+ + NADPH + GABA in the cytosol. 4-Aminobutyraldehyde:NAD+ oxidoreductase (EC 1.2.1.3, 1.1.1.70), encoded by NZ_AP017367_1_1610147_1608759 or NZ_AP017367_1_2937653_2939086 or NZ_AP017367_1_3377048_3378463 or NZ_AP017367_1_3406301_3404772 or NZ_AP017367_1_834829_833447. KEGG R01986; MetaNetX MNXR94991.
- H2O + NAD + 4-Aminobutanal -> 2 H+ + NADH + GABA in the cytosol. 4-aminobutanal:NAD+ 1-oxidoreductase (EC 1.2.1.19, 1.5.1.35), encoded by NZ_AP017367_1_1610147_1608759 or NZ_AP017367_1_2937653_2939086 or NZ_AP017367_1_3377048_3378463 or NZ_AP017367_1_3406301_3404772 or NZ_AP017367_1_834844_833453. KEGG R02549; MetaNetX MNXR95191.
- H2O + NAD + Indoleacetaldehyde <-> 2 H+ + NADH + Indoleacetate in the cytosol. Indole-3-acetaldehyde:NAD+ oxidoreductase (EC 1.2.1.3, 1.1.1.70), encoded by NZ_AP017367_1_1610147_1608759 or NZ_AP017367_1_2937653_2939086 or NZ_AP017367_1_3377048_3378463 or NZ_AP017367_1_3406301_3404772 or NZ_AP017367_1_834829_833447. KEGG R02678; MetaNetX MNXR95744.
- H2O + NAD + 2-Propyn-1-al <-> 2 H+ + NADH + Propynoate in the cytosol. 2-Propyn-1-al:NAD+ oxidoreductase (EC 1.2.1.3, 1.1.1.70), encoded by NZ_AP017367_1_1610147_1608759 or NZ_AP017367_1_2937653_2939086 or NZ_AP017367_1_3377048_3378463 or NZ_AP017367_1_3406301_3404772 or NZ_AP017367_1_834829_833447. KEGG R02940; MetaNetX MNXR107839.
- 2 H2O + NAD + Glucurone -> 3 H+ + NADH + D-Glucarate in the cytosol. D-Glucuronolactone:NAD+ oxidoreductase (EC 1.2.1.3, 1.1.1.70), encoded by NZ_AP017367_1_1610147_1608759 or NZ_AP017367_1_2937653_2939086 or NZ_AP017367_1_3377048_3378463 or NZ_AP017367_1_3406301_3404772 or NZ_AP017367_1_834829_833447. KEGG R02957; MetaNetX MNXR95753.
- H2O + NAD + 4-Trimethylammoniobutanal <-> 2 H+ + NADH + gamma-butyrobetaine in the cytosol. 4-Trimethylammoniobutanal:NAD+ 1-oxidoreductase (EC 1.2.1.47), encoded by NZ_AP017367_1_1610186_1608744 or NZ_AP017367_1_2937653_2939086 or NZ_AP017367_1_3377036_3378457 or NZ_AP017367_1_3406301_3404772 or NZ_AP017367_1_834829_833447. KEGG R03283; MetaNetX MNXR108074.
- H2O + NAD + Protocatechuatealdehyde <-> 2 H+ + NADH + Homoprotocatechuate in the cytosol. 3,4-Dihydroxyphenylacetaldehyde:NAD+ oxidoreductase (EC 1.2.1.5), encoded by NZ_AP017367_1_1610147_1608759 or NZ_AP017367_1_2937653_2939086 or NZ_AP017367_1_3377051_3378466 or NZ_AP017367_1_3406301_3404772 or NZ_AP017367_1_834844_833453. KEGG R03300; MetaNetX MNXR94831.
- H2O + NAD + 3-Oxo-2-methylpropanoate <-> 2 H+ + NADH + Methylmalonate in the cytosol. (S)-Methylmalonate semialdehyde:NAD+ oxidoreductase (EC 1.2.1.3, 1.1.1.70), encoded by NZ_AP017367_1_1610147_1608759 or NZ_AP017367_1_2937653_2939086 or NZ_AP017367_1_3377048_3378463 or NZ_AP017367_1_3406301_3404772 or NZ_AP017367_1_834829_833447.
- H2O + NAD + Imidazole acetaldehyde <-> 2 H+ + NADH + 4-Imidazoleacetate in the cytosol. Imidazole acetaldehyde:NAD+ oxidoreductase (EC 1.2.1.3, 1.1.1.70), encoded by NZ_AP017367_1_1610147_1608759 or NZ_AP017367_1_2937653_2939086 or NZ_AP017367_1_3377048_3378463 or NZ_AP017367_1_3406301_3404772 or NZ_AP017367_1_834829_833447. KEGG R04065; MetaNetX MNXR95745.
- H2O + NAD + 3alpha,7alpha-Dihydroxy-5beta-cholestan-26-al <-> 2 H+ + NADH + 3alpha,7alpha-Dihydroxy-5beta-cholestanate in the cytosol. 3alpha,7alpha-Dihydroxy-5beta-cholestan-26-al:NAD+ oxidoreductase (EC 1.2.1.3, 1.1.1.70), encoded by NZ_AP017367_1_1610147_1608759 or NZ_AP017367_1_2937653_2939086 or NZ_AP017367_1_3377048_3378463 or NZ_AP017367_1_3406301_3404772 or NZ_AP017367_1_834829_833447. KEGG R04506; MetaNetX MNXR108934.
- H2O + NAD + 3,4-Dihydroxymandelaldehyde <-> 2 H+ + NADH + Dihydroxymandelic acid in the cytosol. 3,4-Dihydroxymandelaldehyde:NAD+ oxidoreductase (EC 1.2.1.5), encoded by NZ_AP017367_1_1610147_1608759 or NZ_AP017367_1_2937653_2939086 or NZ_AP017367_1_3377051_3378466 or NZ_AP017367_1_3406301_3404772 or NZ_AP017367_1_834829_833447. KEGG R04882; MetaNetX MNXR109188.
- H2O + NAD + 3-Methoxy-4-hydroxyphenylglycolaldehyde <-> 2 H+ + NADH + Vanillylmandelic acid in the cytosol. 3-Methoxy-4-hydroxyphenylglycolaldehyde:NAD+ oxidoreductase (EC 1.2.1.5), encoded by NZ_AP017367_1_1610147_1608759 or NZ_AP017367_1_2937653_2939086 or NZ_AP017367_1_3377051_3378466 or NZ_AP017367_1_3406301_3404772 or NZ_AP017367_1_834829_833447. KEGG R04891; MetaNetX MNXR109196.
- H2O + NAD + 5-Hydroxyindoleacetaldehyde <-> 2 H+ + NADH + 5-Hydroxyindoleacetate in the cytosol. 5-Hydroxyindoleacetaldehyde:NAD+ oxidoreductase (EC 1.2.1.3, 1.1.1.70), encoded by NZ_AP017367_1_1610147_1608759 or NZ_AP017367_1_2937653_2939086 or NZ_AP017367_1_3377048_3378463 or NZ_AP017367_1_3406301_3404772 or NZ_AP017367_1_834829_833447. KEGG R04903; MetaNetX MNXR109205.
- H2O + NAD + N4-Acetylaminobutanal <-> 2 H+ + NADH + 4-Acetamidobutanoate in the cytosol. N4-Acetylaminobutanal:NAD+ oxidoreductase (EC 1.2.1.3, 1.1.1.70), encoded by NZ_AP017367_1_1610147_1608759 or NZ_AP017367_1_2937653_2939086 or NZ_AP017367_1_3377048_3378463 or NZ_AP017367_1_3406301_3404772 or NZ_AP017367_1_834829_833447. KEGG R05050; MetaNetX MNXR101805.
- H2O + NAD + 2-Chloroethanal <-> 2 H+ + NADH + Chloroacetic acid in the cytosol. Chloroacetaldehyde:NAD+ oxidoreductase (EC 1.2.1.3, 1.1.1.70), encoded by NZ_AP017367_1_1610147_1608759 or NZ_AP017367_1_2937653_2939086 or NZ_AP017367_1_3377048_3378463 or NZ_AP017367_1_3406301_3404772 or NZ_AP017367_1_834829_833447. KEGG R05286; MetaNetX MNXR109457.
- H2O + NAD + Perillaldehyde <-> 2 H+ + NADH + Perillic acid in the cytosol. Aldehyde:NAD+ oxidoreductase (EC 1.2.1.3, 1.1.1.70), encoded by NZ_AP017367_1_1610147_1608759 or NZ_AP017367_1_2937653_2939086 or NZ_AP017367_1_3377048_3378463 or NZ_AP017367_1_3406301_3404772 or NZ_AP017367_1_834829_833447. KEGG R06366; MetaNetX MNXR110183.
- H2O + NAD + octanal <-> 2 H+ + NADH + octanoate in the cytosol. 1-octanal dehydrogenase (NAD+) (EC 1.2.1.3, 1.1.1.70), encoded by NZ_AP017367_1_1610147_1608759 or NZ_AP017367_1_2937653_2939086 or NZ_AP017367_1_3377048_3378463 or NZ_AP017367_1_3406301_3404772 or NZ_AP017367_1_834829_833447. MetaNetX MNXR95760.
- H2O + NAD + 1-Octanal <-> 2 H+ + NADH + octanoate in the cytosol. fatty aldehyde dehydrogenase (EC 1.2.1.3, 1.1.1.70), encoded by NZ_AP017367_1_1610147_1608759 or NZ_AP017367_1_2937653_2939086 or NZ_AP017367_1_3377048_3378463 or NZ_AP017367_1_3406301_3404772 or NZ_AP017367_1_834829_833447.
- H2O + NAD + 3-Butyn-1-al <-> 2 H+ + NADH + 3-Butynoate in the cytosol. 3-Butyn-1-al:NAD+ oxidoreductase (EC 1.2.1.3, 1.1.1.70), encoded by NZ_AP017367_1_1610147_1608759 or NZ_AP017367_1_2937653_2939086 or NZ_AP017367_1_3377048_3378463 or NZ_AP017367_1_3406301_3404772 or NZ_AP017367_1_834829_833447.

Genes: NZ_AP017367_1_2776776_2778719, NZ_AP017367_1_1610147_1608759, NZ_AP017367_1_2937659_2939098, NZ_AP017367_1_3377048_3378463, NZ_AP017367_1_3406301_3404772, NZ_AP017367_1_834829_833447, NZ_AP017367_1_2937653_2939086, NZ_AP017367_1_3377051_3378466, NZ_AP017367_1_834844_833453, NZ_AP017367_1_1610186_1608744, NZ_AP017367_1_3377036_3378457